Path2Models BMID000000141032: Starch and sucrose metabolism
Organism: Ralstonia solanacearum (strain GMI1000)
25 reactions and 36 genes.
The model assigns no subsystems; reactions are grouped by the KEGG pathway of their KEGG reaction, so a group may be only a fragment of its pathway. Arrows are two-way because the pipeline did not curate directions.

- beta-D-fructofuranose 6-phosphate(2-) <=> alpha-D-glucose 6-phosphate(2-) in the intracellular. alpha-D-Glucose 6-phosphate ketol-isomerase (EC 5.3.1.9), encoded by RSc1719 or MetaCyc_GCVU_1754_MONOMER.
- alpha-D-glucose 6-phosphate(2-) <=> alpha-D-glucose 1-phosphate(2-) in the intracellular. alpha-D-Glucose 1-phosphate 1,6-phosphomutase (EC 5.4.2.10, 5.4.2.2, 5.4.2.5, 5.4.2.6, 5.4.2.8), encoded by RSc0691.
- H(+) + diphosphate(3-) + UDP-D-glucose(2-) <=> H(+) + UTP (3-) + alpha-D-glucose 1-phosphate(2-) in the intracellular. UTP:alpha-D-glucose-1-phosphate uridylyltransferase (EC 2.7.7.9), encoded by RSc2237 or RSp0006 or MetaCyc_GCVU_3509_MONOMER or MetaCyc_GCVU_2277_MONOMER.
- H(+) + ATP + alpha-D-glucose 1-phosphate(2-) <=> diphosphate(3-) + ADP-D-glucose in the intracellular. ATP:alpha-D-glucose-1-phosphate adenylyltransferase (EC 2.7.7.27), no gene assigned.
- linear maltodextrin + ADP <=> ADP-D-glucose + linear maltodextrin in the intracellular. ADP-glucose:1,4-alpha-D-glucan 4-alpha-D-glucosyltransferase (EC 2.4.1.21), encoded by RSp0242.
- linear maltodextrin <=> starch in the intracellular. 1,4-alpha-D-Glucan:1,4-alpha-D-glucan 6-alpha-D-(1,4-alpha-D-glucano)-transferase (EC 2.4.1.18), encoded by RSp0239.
- starch <=> starch + H2O in the intracellular. 1,4-alpha-D-Glucan glucanohydrolase (EC 3.2.1.1), encoded by RS05183.
- alpha,alpha-trehalose <=> starch in the intracellular. R09995, encoded by RS05186 or RS05188 or RSp0238.
- maltose <=> D-glucopyranose + linear maltodextrin in the intracellular. 1,4-alpha-D-Glucan:1,4-alpha-D-glucan 4-alpha-D-glycosyltransferase (EC 2.4.1.25), encoded by RS05187 or RSc1081.
- linear maltodextrin + phosphate <=> alpha-maltose 1-phosphate + linear maltodextrin in the intracellular. alpha-maltose 1-phosphate:(1->4)-alpha-D-glucan 4-alpha-D-maltosyltransferase (EC 2.4.99.16), encoded by RS05182.
- alpha,alpha-trehalose + H2O <=> 2 D-glucopyranose in the intracellular. alpha,alpha-trehalose glucohydrolase (EC 3.2.1.28), encoded by RSp0277.
- H(+) + alpha-D-glucose 6-phosphate(2-) + ADP <=> ATP + alpha-D-glucose in the intracellular. ATP:alpha-D-glucose 6-phosphotransferase (EC 2.7.1.1, 2.7.1.2), encoded by RSp1557.
- sucrose + H2O <=> beta-D-fructofuranose + alpha-D-glucose in the intracellular. sucrose alpha-glucohydrolase (EC 3.2.1.20, 3.2.1.21, 3.2.1.22, 3.2.1.26, 3.2.1.48), encoded by RSc1081 or RSp1284 or MetaCyc_GCVU_4793_MONOMER.
- maltose + H2O <=> 2 alpha-D-glucose in the intracellular. maltose glucohydrolase (EC 3.2.1.20), encoded by RSc1081 or RS05187.
- H2O + alpha-D-glucose 6-phosphate(2-) <=> phosphate + alpha-D-glucose in the intracellular. alpha-D-Glucose 6-phosphate phosphohydrolase (EC 3.1.3.9), encoded by RSp1557.
- H(+) + ADP + beta-D-fructofuranose 6-phosphate(2-) <=> beta-D-fructofuranose + ATP in the intracellular. ATP:D-fructose 6-phosphotransferase (EC 2.7.1.1, 2.7.1.4), encoded by RS05325 or RSc2146 or MetaCyc_GCVU_2183_MONOMER.
- H2O + Sucrose 6-phosphate <=> beta-D-fructofuranose + alpha-D-glucose 6-phosphate(2-) in the intracellular. Sucrose 6-phosphate fructohydrolase (EC 3.2.1.26, 3.2.1.-), encoded by RSp1284.
- H(+) + UDP + alpha,alpha-trehalose 6-phosphate(2-) <=> alpha-D-glucose 6-phosphate(2-) + UDP-D-glucose(2-) in the intracellular. UDPglucose:D-glucose-6-phosphate 1-alpha-D-glucosyltransferase (EC 2.4.1.15), encoded by RS01697 or RSp1105 or MetaCyc_GCVU_4235_MONOMER or MetaCyc_GCVU_4614_MONOMER.
- H2O + UDP-D-glucose(2-) + 2 NAD(+) <=> 3 H(+) + 2 NADH(2-) + UDP-alpha-D-glucuronate(3-) in the intracellular. UDP-glucose:NAD+ 6-oxidoreductase (EC 1.1.1.22), encoded by RSc0913 or MetaCyc_GCVU_919_MONOMER.
- H2O + a pectin <=> methanol + Pectate in the intracellular. Pectin pectylhydrolase (EC 3.1.1.11), encoded by RSp0138.
- H2O + Pectate <=> alpha-D-galacturonate + Pectate in the intracellular. Poly(1,4-alpha-D-galacturonate) galacturonohydrolase (EC 3.2.1.15, 3.2.1.67), encoded by RSp0880.
- 2 H(+) + Sucrose 6-phosphate + Protein histidine <=> sucrose + Protein N(pi)-phospho-L-histidine in the intracellular. protein-Npi-phospho-L-histidine:sugar phosphotransferase (EC 2.7.1.69), encoded by RSp1285.
- H2O + alpha,alpha-trehalose 6-phosphate(2-) <=> alpha,alpha-trehalose + phosphate in the intracellular. Trehalose-6-phosphate phosphohydrolase (EC 3.1.3.12), encoded by RSp1104 or MetaCyc_GCVU_4613_MONOMER.
- alpha,alpha-trehalose <=> maltose in the intracellular. Maltose alpha-D-glucosylmutase (EC 5.4.99.16, 5.4.99.6), encoded by RS05183.
- H2O + Cellulose <=> cellobiose + Cellulose in the intracellular. 1,4-(1,3;1,4)-beta-D-Glucan 4-glucanohydrolase (EC 3.2.1.4, 3.2.1.91), encoded by RSp0162 or RS03897.